Fatty acid activation in Toxoplasma gondii ME49
Subsystem of model_Tgondii (BioSystemsUM/merlinv4_paper), a genome-scale metabolic model of Toxoplasma gondii ME49. It holds 7 reactions and 3 genes.
The model file names no subsystems; reactions are grouped by the subsystem or pathway that their identifiers have in BiGG, VMH, KEGG or MetaCyc, so a group may be only a fragment of its pathway.

1. atp_c + coa_c + octa_c → amp_c + occoa_c + ppi_c (FACOAL80), EC 6.2.1.3
   CoA + ATP + Octanoate (n-C8:0) -> AMP + Diphosphate + Octanoyl-CoA (n-C8:0CoA)  (cytosol)
   Genes: TGME49_242380 or TGME49_310080 or TGME49_243800

2. atp_c + coa_c + arachd_c → amp_c + ppi_c + arachdcoa_c (FACOAL204), EC 6.2.1.15
   CoA + ATP + Arachidonic acid -> AMP + Diphosphate + C20:4-CoA  (cytosol)
   Genes: TGME49_242380 or TGME49_310080 or TGME49_243800

3. atp_c + coa_c + hdca_c ⇌ amp_c + pmtcoa_c + ppi_c (FACOAL160), EC 6.2.1.3
   Hexadecanoate (n-C16:0) + CoA + ATP <-> AMP + Diphosphate + Palmitoyl-CoA (n-C16:0CoA)  (cytosol)
   Genes: TGME49_242380 or TGME49_310080 or TGME49_243800

4. atp_c + coa_c + hdcea_c → amp_c + hdcoa_c + ppi_c (FACOAL161)
   Hexadecenoate (n-C16:1) + CoA + ATP -> AMP + Diphosphate + Hexadecenoyl-CoA (n-C16:1CoA)  (cytosol)
   Genes: TGME49_242380 or TGME49_310080 or TGME49_243800

5. atp_c + coa_c + ocdca_c → amp_c + ppi_c + stcoa_c (FACOAL180), EC 6.2.1.3
   CoA + ATP + Octadecanoate (n-C18:0) -> AMP + Diphosphate + Stearoyl-CoA (n-C18:0CoA)  (cytosol)
   Genes: TGME49_242380 or TGME49_310080 or TGME49_243800

6. atp_c + coa_c + ocdcea_c ⇌ amp_c + odecoa_c + ppi_c (FACOAL181)
   CoA + ATP + Octadecenoate (n-C18:1) <-> AMP + Diphosphate + Octadecenoyl-CoA (n-C18:1CoA)  (cytosol)
   Genes: TGME49_242380 or TGME49_310080 or TGME49_243800

7. atp_c + coa_c + lnlc_c ⇌ amp_c + ppi_c + lnlccoa_c (FACOAL1821), EC 6.2.1.3
   CoA + ATP + Linoleic acid (all cis C18:2) n-6 <-> AMP + Diphosphate + Linoleic coenzyme A  (cytosol)
   Genes: TGME49_242380 or TGME49_310080 or TGME49_243800

Genes: TGME49_242380, TGME49_310080, TGME49_243800